# Degradation of aromatic compounds - Rhinolophus hipposideros (lesser horseshoe bat)
KEGG pathway rhii01220
Organism: Rhinolophus hipposideros (lesser horseshoe bat) (Eukaryotes > Animals > Mammals > Chiroptera)
Derived from the reference map by orthology, which does not show that the pathway is active here.
Only part of this genome's gene assignments is listed here.
Class: Pathway map

Reactions:
  epsilon-Caprolactone => 6-Hydroxyhexanoic acid. epsilon-Caprolactone + H2O <=> 6-Hydroxyhexanoic acid (R03751, EC 3.1.1.17). Catalysed by gluconolactonase: RGN (308494580).
  6-Hydroxyhexanoic acid => Adipate semialdehyde. 6-Hydroxyhexanoic acid + NADP+ <=> Adipate semialdehyde + NADPH + H+ (R05231, EC 1.1.1.2). Catalysed by alcohol dehydrogenase (NADP+): AKR1A1 (308500648).
